Aromatic Compounds Degradation, B Ketoadipate pathway in an organism or community that the file does not name
Subsystem of bin_19_unicycler (gzampieri/coco_paper), a genome-scale metabolic model of an organism or community that the file does not name. It holds 6 reactions and 3 genes.
The model file names no subsystems; reactions are grouped by the subsystem or pathway that their identifiers have in BiGG, VMH, KEGG or MetaCyc, so a group may be only a fragment of its pathway.

1. Dehydroshikimate dehydratase (DHSKDH), EC 4.2.1.118
   3-Dehydroshikimate => H2O + 3,4-Dihydroxybenzoate  (cytosol)

2. Protocatechuate 3 4 dioxygenase (PCADYOX), EC 1.13.11.3
   O2 + 3,4-Dihydroxybenzoate => 2 H+ + Cis,cis-Butadiene-1,2,4-tricarboxylate  (cytosol)

3. MUCCY kt (MUCCY_kt), EC 5.5.1.2
   H+ + Cis,cis-Butadiene-1,2,4-tricarboxylate => 4-Carboxymuconolactone  (cytosol)

4. 4CMLCL kt (4CMLCL_kt), EC 4.1.1.44
   H+ + 4-Carboxymuconolactone => CO2 + 5-Oxo-4,5-dihydrofuran-2-acetate  (cytosol)

5. 3-oxoadipate enol-lactone hydrolase (OXOAEL), EC 3.1.1.24
   H2O + 5-Oxo-4,5-dihydrofuran-2-acetate => H+ + 3-Oxoadipate  (cytosol)
   Genes: bin_19_unicycler__14_20

6. 3-oxoadipate CoA-transferase (3OADPCOAT), EC 2.8.3.6
   Succinyl-CoA + 3-Oxoadipate => 3-Oxoadipyl-CoA + Succinate  (cytosol)
   Genes: bin_19_unicycler__30_3 and bin_19_unicycler__30_4